# Pleckstrin homology domain-containing family M member 1 (gene PLEKHM1, UniProt Q9Y4G2, HMDBP10957, locus 17q21.31); also called 162 kDa adapter protein, AP162, PH domain-containing family M member 1 (part 2 of 2)

Organism: Homo sapiens

## Associated metabolites
DG(22:0/22:0/0:0); DG(22:0/22:1(13Z)/0:0); DG(22:0/22:2(13Z,16Z)/0:0); DG(22:0/22:4(7Z,10Z,13Z,16Z)/0:0); DG(22:0/22:5(4Z,7Z,10Z,13Z,16Z)/0:0); DG(22:0/22:5(7Z,10Z,13Z,16Z,19Z)/0:0); DG(22:0/22:6(4Z,7Z,10Z,13Z,16Z,19Z)/0:0); DG(22:0/24:0/0:0); DG(22:0/24:1(15Z)/0:0); DG(22:1(13Z)/14:0/0:0); DG(22:1(13Z)/14:1(9Z)/0:0); DG(22:1(13Z)/15:0/0:0); DG(22:1(13Z)/16:0/0:0); DG(22:1(13Z)/16:1(9Z)/0:0); DG(22:1(13Z)/18:0/0:0); DG(22:1(13Z)/18:1(11Z)/0:0); DG(22:1(13Z)/18:1(9Z)/0:0); DG(22:1(13Z)/18:2(9Z,12Z)/0:0); DG(22:1(13Z)/18:3(6Z,9Z,12Z)/0:0); DG(22:1(13Z)/18:3(9Z,12Z,15Z)/0:0); DG(22:1(13Z)/18:4(6Z,9Z,12Z,15Z)/0:0); DG(22:1(13Z)/20:0/0:0); DG(22:1(13Z)/20:1(11Z)/0:0); DG(22:1(13Z)/20:2(11Z,14Z)/0:0); DG(22:1(13Z)/20:3(5Z,8Z,11Z)/0:0); DG(22:1(13Z)/20:3(8Z,11Z,14Z)/0:0); DG(22:1(13Z)/20:4(5Z,8Z,11Z,14Z)/0:0); DG(22:1(13Z)/20:4(8Z,11Z,14Z,17Z)/0:0); DG(22:1(13Z)/20:5(5Z,8Z,11Z,14Z,17Z)/0:0); DG(22:1(13Z)/22:0/0:0); DG(22:1(13Z)/22:1(13Z)/0:0); DG(22:1(13Z)/22:2(13Z,16Z)/0:0); DG(22:1(13Z)/22:4(7Z,10Z,13Z,16Z)/0:0); DG(22:1(13Z)/22:5(4Z,7Z,10Z,13Z,16Z)/0:0); DG(22:1(13Z)/22:5(7Z,10Z,13Z,16Z,19Z)/0:0); DG(22:1(13Z)/22:6(4Z,7Z,10Z,13Z,16Z,19Z)/0:0); DG(22:1(13Z)/24:0/0:0); DG(22:1(13Z)/24:1(15Z)/0:0); DG(22:2(13Z,16Z)/14:0/0:0); DG(22:2(13Z,16Z)/14:1(9Z)/0:0); DG(22:2(13Z,16Z)/15:0/0:0); DG(22:2(13Z,16Z)/16:0/0:0); DG(22:2(13Z,16Z)/16:1(9Z)/0:0); DG(22:2(13Z,16Z)/18:0/0:0); DG(22:2(13Z,16Z)/18:1(11Z)/0:0); DG(22:2(13Z,16Z)/18:1(9Z)/0:0); DG(22:2(13Z,16Z)/18:2(9Z,12Z)/0:0); DG(22:2(13Z,16Z)/18:3(6Z,9Z,12Z)/0:0); DG(22:2(13Z,16Z)/18:3(9Z,12Z,15Z)/0:0); DG(22:2(13Z,16Z)/18:4(6Z,9Z,12Z,15Z)/0:0); DG(22:2(13Z,16Z)/20:0/0:0); DG(22:2(13Z,16Z)/20:1(11Z)/0:0); DG(22:2(13Z,16Z)/20:2(11Z,14Z)/0:0); DG(22:2(13Z,16Z)/20:3(5Z,8Z,11Z)/0:0); DG(22:2(13Z,16Z)/20:3(8Z,11Z,14Z)/0:0); DG(22:2(13Z,16Z)/20:4(5Z,8Z,11Z,14Z)/0:0); DG(22:2(13Z,16Z)/20:4(8Z,11Z,14Z,17Z)/0:0); DG(22:2(13Z,16Z)/20:5(5Z,8Z,11Z,14Z,17Z)/0:0); DG(22:2(13Z,16Z)/22:0/0:0); DG(22:2(13Z,16Z)/22:1(13Z)/0:0); DG(22:2(13Z,16Z)/22:2(13Z,16Z)/0:0); DG(22:2(13Z,16Z)/22:4(7Z,10Z,13Z,16Z)/0:0); DG(22:2(13Z,16Z)/22:5(4Z,7Z,10Z,13Z,16Z)/0:0); DG(22:2(13Z,16Z)/22:5(7Z,10Z,13Z,16Z,19Z)/0:0); DG(22:2(13Z,16Z)/22:6(4Z,7Z,10Z,13Z,16Z,19Z)/0:0); DG(22:2(13Z,16Z)/24:0/0:0); DG(22:2(13Z,16Z)/24:1(15Z)/0:0); DG(22:4(7Z,10Z,13Z,16Z)/14:0/0:0); DG(22:4(7Z,10Z,13Z,16Z)/14:1(9Z)/0:0); DG(22:4(7Z,10Z,13Z,16Z)/15:0/0:0); DG(22:4(7Z,10Z,13Z,16Z)/16:0/0:0); DG(22:4(7Z,10Z,13Z,16Z)/16:1(9Z)/0:0); DG(22:4(7Z,10Z,13Z,16Z)/18:0/0:0); DG(22:4(7Z,10Z,13Z,16Z)/18:1(11Z)/0:0); DG(22:4(7Z,10Z,13Z,16Z)/18:1(9Z)/0:0); DG(22:4(7Z,10Z,13Z,16Z)/18:2(9Z,12Z)/0:0); DG(22:4(7Z,10Z,13Z,16Z)/18:3(6Z,9Z,12Z)/0:0); DG(22:4(7Z,10Z,13Z,16Z)/18:3(9Z,12Z,15Z)/0:0); DG(22:4(7Z,10Z,13Z,16Z)/18:4(6Z,9Z,12Z,15Z)/0:0); DG(22:4(7Z,10Z,13Z,16Z)/20:0/0:0); DG(22:4(7Z,10Z,13Z,16Z)/20:1(11Z)/0:0); DG(22:4(7Z,10Z,13Z,16Z)/20:2(11Z,14Z)/0:0); DG(22:4(7Z,10Z,13Z,16Z)/20:3(5Z,8Z,11Z)/0:0); DG(22:4(7Z,10Z,13Z,16Z)/20:3(8Z,11Z,14Z)/0:0); DG(22:4(7Z,10Z,13Z,16Z)/20:4(5Z,8Z,11Z,14Z)/0:0); DG(22:4(7Z,10Z,13Z,16Z)/20:4(8Z,11Z,14Z,17Z)/0:0); DG(22:4(7Z,10Z,13Z,16Z)/20:5(5Z,8Z,11Z,14Z,17Z)/0:0); DG(22:4(7Z,10Z,13Z,16Z)/22:0/0:0); DG(22:4(7Z,10Z,13Z,16Z)/22:1(13Z)/0:0); DG(22:4(7Z,10Z,13Z,16Z)/22:2(13Z,16Z)/0:0); DG(22:4(7Z,10Z,13Z,16Z)/22:4(7Z,10Z,13Z,16Z)/0:0); DG(22:4(7Z,10Z,13Z,16Z)/22:5(4Z,7Z,10Z,13Z,16Z)/0:0); DG(22:4(7Z,10Z,13Z,16Z)/22:5(7Z,10Z,13Z,16Z,19Z)/0:0); DG(22:4(7Z,10Z,13Z,16Z)/22:6(4Z,7Z,10Z,13Z,16Z,19Z)/0:0); DG(22:4(7Z,10Z,13Z,16Z)/24:0/0:0); DG(22:4(7Z,10Z,13Z,16Z)/24:1(15Z)/0:0); DG(22:5(4Z,7Z,10Z,13Z,16Z)/14:0/0:0); DG(22:5(4Z,7Z,10Z,13Z,16Z)/14:1(9Z)/0:0); DG(22:5(4Z,7Z,10Z,13Z,16Z)/15:0/0:0); DG(22:5(4Z,7Z,10Z,13Z,16Z)/16:0/0:0); DG(22:5(4Z,7Z,10Z,13Z,16Z)/16:1(9Z)/0:0); DG(22:5(4Z,7Z,10Z,13Z,16Z)/18:0/0:0); DG(22:5(4Z,7Z,10Z,13Z,16Z)/18:1(11Z)/0:0); DG(22:5(4Z,7Z,10Z,13Z,16Z)/18:1(9Z)/0:0); DG(22:5(4Z,7Z,10Z,13Z,16Z)/18:2(9Z,12Z)/0:0); DG(22:5(4Z,7Z,10Z,13Z,16Z)/18:3(6Z,9Z,12Z)/0:0); DG(22:5(4Z,7Z,10Z,13Z,16Z)/18:3(9Z,12Z,15Z)/0:0); DG(22:5(4Z,7Z,10Z,13Z,16Z)/18:4(6Z,9Z,12Z,15Z)/0:0); DG(22:5(4Z,7Z,10Z,13Z,16Z)/20:0/0:0); DG(22:5(4Z,7Z,10Z,13Z,16Z)/20:1(11Z)/0:0); DG(22:5(4Z,7Z,10Z,13Z,16Z)/20:2(11Z,14Z)/0:0); DG(22:5(4Z,7Z,10Z,13Z,16Z)/20:3(5Z,8Z,11Z)/0:0); DG(22:5(4Z,7Z,10Z,13Z,16Z)/20:3(8Z,11Z,14Z)/0:0); DG(22:5(4Z,7Z,10Z,13Z,16Z)/20:4(5Z,8Z,11Z,14Z)/0:0); DG(22:5(4Z,7Z,10Z,13Z,16Z)/20:4(8Z,11Z,14Z,17Z)/0:0); DG(22:5(4Z,7Z,10Z,13Z,16Z)/20:5(5Z,8Z,11Z,14Z,17Z)/0:0); DG(22:5(4Z,7Z,10Z,13Z,16Z)/22:0/0:0); DG(22:5(4Z,7Z,10Z,13Z,16Z)/22:1(13Z)/0:0); DG(22:5(4Z,7Z,10Z,13Z,16Z)/22:2(13Z,16Z)/0:0); DG(22:5(4Z,7Z,10Z,13Z,16Z)/22:4(7Z,10Z,13Z,16Z)/0:0); DG(22:5(4Z,7Z,10Z,13Z,16Z)/22:5(4Z,7Z,10Z,13Z,16Z)/0:0); DG(22:5(4Z,7Z,10Z,13Z,16Z)/22:5(7Z,10Z,13Z,16Z,19Z)/0:0); DG(22:5(4Z,7Z,10Z,13Z,16Z)/22:6(4Z,7Z,10Z,13Z,16Z,19Z)/0:0); DG(22:5(4Z,7Z,10Z,13Z,16Z)/24:0/0:0); DG(22:5(4Z,7Z,10Z,13Z,16Z)/24:1(15Z)/0:0); DG(22:5(7Z,10Z,13Z,16Z,19Z)/14:0/0:0); DG(22:5(7Z,10Z,13Z,16Z,19Z)/14:1(9Z)/0:0); DG(22:5(7Z,10Z,13Z,16Z,19Z)/15:0/0:0); DG(22:5(7Z,10Z,13Z,16Z,19Z)/16:0/0:0); DG(22:5(7Z,10Z,13Z,16Z,19Z)/16:1(9Z)/0:0); DG(22:5(7Z,10Z,13Z,16Z,19Z)/18:0/0:0); DG(22:5(7Z,10Z,13Z,16Z,19Z)/18:1(11Z)/0:0); DG(22:5(7Z,10Z,13Z,16Z,19Z)/18:1(9Z)/0:0); DG(22:5(7Z,10Z,13Z,16Z,19Z)/18:2(9Z,12Z)/0:0); DG(22:5(7Z,10Z,13Z,16Z,19Z)/18:3(6Z,9Z,12Z)/0:0); DG(22:5(7Z,10Z,13Z,16Z,19Z)/18:3(9Z,12Z,15Z)/0:0); DG(22:5(7Z,10Z,13Z,16Z,19Z)/18:4(6Z,9Z,12Z,15Z)/0:0); DG(22:5(7Z,10Z,13Z,16Z,19Z)/20:0/0:0); DG(22:5(7Z,10Z,13Z,16Z,19Z)/20:1(11Z)/0:0); DG(22:5(7Z,10Z,13Z,16Z,19Z)/20:2(11Z,14Z)/0:0); DG(22:5(7Z,10Z,13Z,16Z,19Z)/20:3(5Z,8Z,11Z)/0:0); DG(22:5(7Z,10Z,13Z,16Z,19Z)/20:3(8Z,11Z,14Z)/0:0); DG(22:5(7Z,10Z,13Z,16Z,19Z)/20:4(5Z,8Z,11Z,14Z)/0:0); DG(22:5(7Z,10Z,13Z,16Z,19Z)/20:4(8Z,11Z,14Z,17Z)/0:0); DG(22:5(7Z,10Z,13Z,16Z,19Z)/20:5(5Z,8Z,11Z,14Z,17Z)/0:0); DG(22:5(7Z,10Z,13Z,16Z,19Z)/22:0/0:0); DG(22:5(7Z,10Z,13Z,16Z,19Z)/22:1(13Z)/0:0); DG(22:5(7Z,10Z,13Z,16Z,19Z)/22:2(13Z,16Z)/0:0); DG(22:5(7Z,10Z,13Z,16Z,19Z)/22:4(7Z,10Z,13Z,16Z)/0:0); DG(22:5(7Z,10Z,13Z,16Z,19Z)/22:5(4Z,7Z,10Z,13Z,16Z)/0:0); DG(22:5(7Z,10Z,13Z,16Z,19Z)/22:5(7Z,10Z,13Z,16Z,19Z)/0:0); DG(22:5(7Z,10Z,13Z,16Z,19Z)/22:6(4Z,7Z,10Z,13Z,16Z,19Z)/0:0); DG(22:5(7Z,10Z,13Z,16Z,19Z)/24:0/0:0); DG(22:5(7Z,10Z,13Z,16Z,19Z)/24:1(15Z)/0:0); DG(22:6(4Z,7Z,10Z,13Z,16Z,19Z)/14:0/0:0); DG(22:6(4Z,7Z,10Z,13Z,16Z,19Z)/14:1(9Z)/0:0); DG(22:6(4Z,7Z,10Z,13Z,16Z,19Z)/15:0/0:0); DG(22:6(4Z,7Z,10Z,13Z,16Z,19Z)/16:0/0:0); DG(22:6(4Z,7Z,10Z,13Z,16Z,19Z)/16:1(9Z)/0:0); DG(22:6(4Z,7Z,10Z,13Z,16Z,19Z)/18:0/0:0); DG(22:6(4Z,7Z,10Z,13Z,16Z,19Z)/18:1(11Z)/0:0); DG(22:6(4Z,7Z,10Z,13Z,16Z,19Z)/18:1(9Z)/0:0); DG(22:6(4Z,7Z,10Z,13Z,16Z,19Z)/18:2(9Z,12Z)/0:0); DG(22:6(4Z,7Z,10Z,13Z,16Z,19Z)/18:3(6Z,9Z,12Z)/0:0); DG(22:6(4Z,7Z,10Z,13Z,16Z,19Z)/18:3(9Z,12Z,15Z)/0:0); DG(22:6(4Z,7Z,10Z,13Z,16Z,19Z)/18:4(6Z,9Z,12Z,15Z)/0:0); DG(22:6(4Z,7Z,10Z,13Z,16Z,19Z)/20:0/0:0); DG(22:6(4Z,7Z,10Z,13Z,16Z,19Z)/20:1(11Z)/0:0); DG(22:6(4Z,7Z,10Z,13Z,16Z,19Z)/20:2(11Z,14Z)/0:0); DG(22:6(4Z,7Z,10Z,13Z,16Z,19Z)/20:3(5Z,8Z,11Z)/0:0); DG(22:6(4Z,7Z,10Z,13Z,16Z,19Z)/20:3(8Z,11Z,14Z)/0:0); DG(22:6(4Z,7Z,10Z,13Z,16Z,19Z)/20:4(5Z,8Z,11Z,14Z)/0:0); DG(22:6(4Z,7Z,10Z,13Z,16Z,19Z)/20:4(8Z,11Z,14Z,17Z)/0:0); DG(22:6(4Z,7Z,10Z,13Z,16Z,19Z)/20:5(5Z,8Z,11Z,14Z,17Z)/0:0); DG(22:6(4Z,7Z,10Z,13Z,16Z,19Z)/22:0/0:0); DG(22:6(4Z,7Z,10Z,13Z,16Z,19Z)/22:1(13Z)/0:0); DG(22:6(4Z,7Z,10Z,13Z,16Z,19Z)/22:2(13Z,16Z)/0:0); DG(22:6(4Z,7Z,10Z,13Z,16Z,19Z)/22:4(7Z,10Z,13Z,16Z)/0:0); DG(22:6(4Z,7Z,10Z,13Z,16Z,19Z)/22:5(4Z,7Z,10Z,13Z,16Z)/0:0); DG(22:6(4Z,7Z,10Z,13Z,16Z,19Z)/22:5(7Z,10Z,13Z,16Z,19Z)/0:0); DG(22:6(4Z,7Z,10Z,13Z,16Z,19Z)/22:6(4Z,7Z,10Z,13Z,16Z,19Z)/0:0); DG(22:6(4Z,7Z,10Z,13Z,16Z,19Z)/24:0/0:0); DG(22:6(4Z,7Z,10Z,13Z,16Z,19Z)/24:1(15Z)/0:0); DG(24:0/14:0/0:0); DG(24:0/14:1(9Z)/0:0); DG(24:0/15:0/0:0); DG(24:0/16:0/0:0); DG(24:0/16:1(9Z)/0:0); DG(24:0/18:0/0:0); DG(24:0/18:1(11Z)/0:0); DG(24:0/18:1(9Z)/0:0); DG(24:0/18:2(9Z,12Z)/0:0); DG(24:0/18:3(6Z,9Z,12Z)/0:0); DG(24:0/18:3(9Z,12Z,15Z)/0:0); DG(24:0/18:4(6Z,9Z,12Z,15Z)/0:0); DG(24:0/20:0/0:0); DG(24:0/20:1(11Z)/0:0); DG(24:0/20:2(11Z,14Z)/0:0); DG(24:0/20:3(5Z,8Z,11Z)/0:0); DG(24:0/20:3(8Z,11Z,14Z)/0:0); DG(24:0/20:4(5Z,8Z,11Z,14Z)/0:0); DG(24:0/20:4(8Z,11Z,14Z,17Z)/0:0); DG(24:0/20:5(5Z,8Z,11Z,14Z,17Z)/0:0); DG(24:0/22:0/0:0); DG(24:0/22:1(13Z)/0:0); DG(24:0/22:2(13Z,16Z)/0:0); DG(24:0/22:4(7Z,10Z,13Z,16Z)/0:0); DG(24:0/22:5(4Z,7Z,10Z,13Z,16Z)/0:0); DG(24:0/22:5(7Z,10Z,13Z,16Z,19Z)/0:0); DG(24:0/22:6(4Z,7Z,10Z,13Z,16Z,19Z)/0:0); DG(24:0/24:0/0:0); DG(24:0/24:1(15Z)/0:0); DG(24:1(15Z)/14:0/0:0); DG(24:1(15Z)/14:1(9Z)/0:0); DG(24:1(15Z)/15:0/0:0); DG(24:1(15Z)/16:0/0:0); DG(24:1(15Z)/16:1(9Z)/0:0); DG(24:1(15Z)/18:0/0:0); DG(24:1(15Z)/18:1(11Z)/0:0); DG(24:1(15Z)/18:1(9Z)/0:0); DG(24:1(15Z)/18:2(9Z,12Z)/0:0); DG(24:1(15Z)/18:3(6Z,9Z,12Z)/0:0); DG(24:1(15Z)/18:3(9Z,12Z,15Z)/0:0); DG(24:1(15Z)/18:4(6Z,9Z,12Z,15Z)/0:0); DG(24:1(15Z)/20:0/0:0); DG(24:1(15Z)/20:1(11Z)/0:0); DG(24:1(15Z)/20:2(11Z,14Z)/0:0); DG(24:1(15Z)/20:3(5Z,8Z,11Z)/0:0); DG(24:1(15Z)/20:3(8Z,11Z,14Z)/0:0); DG(24:1(15Z)/20:4(5Z,8Z,11Z,14Z)/0:0); DG(24:1(15Z)/20:4(8Z,11Z,14Z,17Z)/0:0); DG(24:1(15Z)/20:5(5Z,8Z,11Z,14Z,17Z)/0:0); DG(24:1(15Z)/22:0/0:0); DG(24:1(15Z)/22:1(13Z)/0:0); DG(24:1(15Z)/22:2(13Z,16Z)/0:0); DG(24:1(15Z)/22:4(7Z,10Z,13Z,16Z)/0:0); DG(24:1(15Z)/22:5(4Z,7Z,10Z,13Z,16Z)/0:0); DG(24:1(15Z)/22:5(7Z,10Z,13Z,16Z,19Z)/0:0); DG(24:1(15Z)/22:6(4Z,7Z,10Z,13Z,16Z,19Z)/0:0); DG(24:1(15Z)/24:0/0:0); DG(24:1(15Z)/24:1(15Z)/0:0); DG(O-16:0/18:0/0:0); DG(O-18:0/2:0/0:0); DG(14:0/0:0/14:0); DG(14:0/0:0/15:0); DG(14:0/0:0/16:0); DG(14:0/0:0/18:0); DG(14:0/0:0/20:0); DG(14:0/0:0/22:0); DG(14:0/0:0/24:0); DG(14:0/0:0/14:1n5); DG(14:0/0:0/16:1n7); DG(14:0/0:0/18:1n7); DG(14:0/0:0/18:1n9); DG(14:0/0:0/20:1n9); DG(14:0/0:0/20:3n9); DG(14:0/0:0/22:1n9); DG(14:0/0:0/24:1n9); DG(14:0/0:0/18:2n6); DG(14:0/0:0/18:3n6); DG(14:0/0:0/20:2n6); DG(14:0/0:0/20:3n6); DG(14:0/0:0/20:4n6); DG(14:0/0:0/22:2n6); DG(14:0/0:0/22:4n6); DG(14:0/0:0/22:5n6); DG(14:0/0:0/18:3n3); DG(14:0/0:0/18:4n3); DG(14:0/0:0/20:4n3); DG(14:0/0:0/20:5n3); DG(14:0/0:0/22:5n3); DG(14:0/0:0/22:6n3); DG(15:0/0:0/15:0); DG(15:0/0:0/16:0); DG(15:0/0:0/18:0); DG(15:0/0:0/20:0); DG(15:0/0:0/22:0); DG(15:0/0:0/24:0); DG(15:0/0:0/14:1n5); DG(15:0/0:0/16:1n7); DG(15:0/0:0/18:1n7); DG(15:0/0:0/18:1n9); DG(15:0/0:0/20:1n9); DG(15:0/0:0/20:3n9); DG(15:0/0:0/22:1n9); DG(15:0/0:0/24:1n9); DG(15:0/0:0/18:2n6); DG(15:0/0:0/18:3n6); DG(15:0/0:0/20:2n6); DG(15:0/0:0/20:3n6); DG(15:0/0:0/20:4n6); DG(15:0/0:0/22:2n6); DG(15:0/0:0/22:4n6); DG(15:0/0:0/22:5n6); DG(15:0/0:0/18:3n3); DG(15:0/0:0/18:4n3); DG(15:0/0:0/20:4n3); DG(15:0/0:0/20:5n3); DG(15:0/0:0/22:5n3); DG(15:0/0:0/22:6n3); DG(16:0/0:0/18:0); DG(16:0/0:0/20:0); DG(16:0/0:0/22:0); DG(16:0/0:0/24:0); DG(16:0/0:0/14:1n5); DG(16:0/0:0/16:1n7); DG(16:0/0:0/18:1n7); DG(16:0/0:0/18:1n9); DG(16:0/0:0/20:1n9); DG(16:0/0:0/20:3n9); DG(16:0/0:0/22:1n9); DG(16:0/0:0/24:1n9); DG(16:0/0:0/18:2n6); DG(16:0/0:0/18:3n6); DG(16:0/0:0/20:2n6); DG(16:0/0:0/20:3n6); DG(16:0/0:0/20:4n6); DG(16:0/0:0/22:2n6); DG(16:0/0:0/22:4n6); DG(16:0/0:0/22:5n6); DG(16:0/0:0/18:3n3); DG(16:0/0:0/18:4n3); DG(16:0/0:0/20:4n3); DG(16:0/0:0/20:5n3); DG(16:0/0:0/22:5n3); DG(16:0/0:0/22:6n3); DG(18:0/0:0/18:0); DG(18:0/0:0/20:0); DG(18:0/0:0/22:0); DG(18:0/0:0/24:0); DG(18:0/0:0/14:1n5); DG(18:0/0:0/16:1n7); DG(18:0/0:0/18:1n7); DG(18:0/0:0/18:1n9); DG(18:0/0:0/20:1n9); DG(18:0/0:0/20:3n9); DG(18:0/0:0/22:1n9); DG(18:0/0:0/24:1n9); DG(18:0/0:0/18:2n6); DG(18:0/0:0/18:3n6); DG(18:0/0:0/20:2n6); DG(18:0/0:0/20:3n6); DG(18:0/0:0/20:4n6); DG(18:0/0:0/22:2n6); DG(18:0/0:0/22:4n6); DG(18:0/0:0/22:5n6); DG(18:0/0:0/18:3n3); DG(18:0/0:0/18:4n3); DG(18:0/0:0/20:4n3); DG(18:0/0:0/20:5n3); DG(18:0/0:0/22:5n3); DG(18:0/0:0/22:6n3); DG(20:0/0:0/20:0); DG(20:0/0:0/22:0); DG(20:0/0:0/24:0); DG(20:0/0:0/14:1n5); DG(20:0/0:0/16:1n7); DG(20:0/0:0/18:1n7); DG(20:0/0:0/18:1n9); DG(20:0/0:0/20:1n9); DG(20:0/0:0/20:3n9); DG(20:0/0:0/22:1n9); DG(20:0/0:0/24:1n9); DG(20:0/0:0/18:2n6); DG(20:0/0:0/18:3n6); DG(20:0/0:0/20:2n6); DG(20:0/0:0/20:3n6); DG(20:0/0:0/20:4n6); DG(20:0/0:0/22:2n6); DG(20:0/0:0/22:4n6); DG(20:0/0:0/22:5n6); DG(20:0/0:0/18:3n3); DG(20:0/0:0/18:4n3); DG(20:0/0:0/20:4n3); DG(20:0/0:0/20:5n3); DG(20:0/0:0/22:5n3); DG(20:0/0:0/22:6n3); DG(22:0/0:0/22:0); DG(22:0/0:0/24:0); DG(22:0/0:0/14:1n5); DG(22:0/0:0/16:1n7); DG(22:0/0:0/18:1n7); DG(22:0/0:0/18:1n9); DG(22:0/0:0/20:1n9); DG(22:0/0:0/20:3n9); DG(22:0/0:0/22:1n9); DG(22:0/0:0/24:1n9); DG(22:0/0:0/18:2n6); DG(22:0/0:0/18:3n6); DG(22:0/0:0/20:2n6); DG(22:0/0:0/20:3n6); DG(22:0/0:0/20:4n6); DG(22:0/0:0/22:2n6); DG(22:0/0:0/22:4n6); DG(22:0/0:0/22:5n6); DG(22:0/0:0/18:3n3); DG(22:0/0:0/18:4n3); DG(22:0/0:0/20:4n3); DG(22:0/0:0/20:5n3); DG(22:0/0:0/22:5n3); DG(22:0/0:0/22:6n3); DG(24:0/0:0/24:0); DG(24:0/0:0/14:1n5); DG(24:0/0:0/16:1n7); DG(24:0/0:0/18:1n7); DG(24:0/0:0/18:1n9); DG(24:0/0:0/20:1n9); DG(24:0/0:0/20:3n9); DG(24:0/0:0/22:1n9); DG(24:0/0:0/24:1n9); DG(24:0/0:0/18:2n6); DG(24:0/0:0/18:3n6); DG(24:0/0:0/20:2n6); DG(24:0/0:0/20:3n6); DG(24:0/0:0/20:4n6); DG(24:0/0:0/22:2n6); DG(24:0/0:0/22:4n6); DG(24:0/0:0/22:5n6); DG(24:0/0:0/18:3n3); DG(24:0/0:0/18:4n3); DG(24:0/0:0/20:4n3); DG(24:0/0:0/20:5n3); DG(24:0/0:0/22:5n3); DG(24:0/0:0/22:6n3); DG(14:1n5/0:0/14:1n5); DG(14:1n5/0:0/16:1n7); DG(14:1n5/0:0/18:1n7); DG(14:1n5/0:0/18:1n9); DG(14:1n5/0:0/20:1n9); DG(14:1n5/0:0/20:3n9); DG(14:1n5/0:0/22:1n9); DG(14:1n5/0:0/24:1n9); DG(14:1n5/0:0/18:2n6); DG(14:1n5/0:0/18:3n6); DG(14:1n5/0:0/20:2n6); DG(14:1n5/0:0/20:3n6); DG(14:1n5/0:0/20:4n6); DG(14:1n5/0:0/22:2n6); DG(14:1n5/0:0/22:4n6); DG(14:1n5/0:0/22:5n6); DG(14:1n5/0:0/18:3n3); DG(14:1n5/0:0/18:4n3); DG(14:1n5/0:0/20:4n3); DG(14:1n5/0:0/20:5n3); DG(14:1n5/0:0/22:5n3); DG(14:1n5/0:0/22:6n3); DG(16:1n7/0:0/16:1n7); DG(16:1n7/0:0/18:1n7); DG(16:1n7/0:0/18:1n9); DG(16:1n7/0:0/20:1n9); DG(16:1n7/0:0/20:3n9); DG(16:1n7/0:0/22:1n9); DG(16:1n7/0:0/24:1n9); DG(16:1n7/0:0/18:2n6); DG(16:1n7/0:0/18:3n6); DG(16:1n7/0:0/20:2n6); DG(16:1n7/0:0/20:3n6); DG(16:1n7/0:0/20:4n6); DG(16:1n7/0:0/22:2n6); DG(16:1n7/0:0/22:4n6); DG(16:1n7/0:0/22:5n6); DG(16:1n7/0:0/18:3n3); DG(16:1n7/0:0/18:4n3); DG(16:1n7/0:0/20:4n3); DG(16:1n7/0:0/20:5n3); DG(16:1n7/0:0/22:5n3); DG(16:1n7/0:0/22:6n3); DG(18:1n7/0:0/18:1n7); DG(18:1n7/0:0/18:1n9); DG(18:1n7/0:0/20:1n9); DG(18:1n7/0:0/20:3n9); DG(18:1n7/0:0/22:1n9); DG(18:1n7/0:0/24:1n9); DG(18:1n7/0:0/18:2n6); DG(18:1n7/0:0/18:3n6); DG(18:1n7/0:0/20:2n6); DG(18:1n7/0:0/20:3n6); DG(18:1n7/0:0/20:4n6); DG(18:1n7/0:0/22:2n6); DG(18:1n7/0:0/22:4n6); DG(18:1n7/0:0/22:5n6); DG(18:1n7/0:0/18:3n3); DG(18:1n7/0:0/18:4n3); DG(18:1n7/0:0/20:4n3); DG(18:1n7/0:0/20:5n3); DG(18:1n7/0:0/22:5n3); DG(18:1n7/0:0/22:6n3); DG(18:1n9/0:0/18:1n9); DG(18:1n9/0:0/20:1n9); DG(18:1n9/0:0/20:3n9); DG(18:1n9/0:0/22:1n9); DG(18:1n9/0:0/24:1n9); DG(18:1n9/0:0/18:2n6); DG(18:1n9/0:0/18:3n6); DG(18:1n9/0:0/20:2n6); DG(18:1n9/0:0/20:3n6); DG(18:1n9/0:0/20:4n6); DG(18:1n9/0:0/22:2n6); DG(18:1n9/0:0/22:4n6); DG(18:1n9/0:0/22:5n6); DG(18:1n9/0:0/18:3n3); DG(18:1n9/0:0/18:4n3); DG(18:1n9/0:0/20:4n3); DG(18:1n9/0:0/20:5n3); DG(18:1n9/0:0/22:5n3); DG(18:1n9/0:0/22:6n3); DG(20:1n9/0:0/20:1n9); DG(20:1n9/0:0/20:3n9); DG(20:1n9/0:0/22:1n9); DG(20:1n9/0:0/24:1n9); DG(20:1n9/0:0/18:2n6); DG(20:1n9/0:0/18:3n6); DG(20:1n9/0:0/20:2n6); DG(20:1n9/0:0/20:3n6); DG(20:1n9/0:0/20:4n6); DG(20:1n9/0:0/22:2n6); DG(20:1n9/0:0/22:4n6); DG(20:1n9/0:0/22:5n6); DG(20:1n9/0:0/18:3n3); DG(20:1n9/0:0/18:4n3); DG(20:1n9/0:0/20:4n3); DG(20:1n9/0:0/20:5n3); DG(20:1n9/0:0/22:5n3); DG(20:1n9/0:0/22:6n3); DG(20:3n9/0:0/20:3n9); DG(20:3n9/0:0/22:1n9); DG(20:3n9/0:0/24:1n9); DG(20:3n9/0:0/18:2n6); DG(20:3n9/0:0/18:3n6); DG(20:3n9/0:0/20:2n6); DG(20:3n9/0:0/20:3n6); DG(20:3n9/0:0/20:4n6); DG(20:3n9/0:0/22:2n6); DG(20:3n9/0:0/22:4n6); DG(20:3n9/0:0/22:5n6); DG(20:3n9/0:0/18:3n3); DG(20:3n9/0:0/18:4n3); DG(20:3n9/0:0/20:4n3); DG(20:3n9/0:0/20:5n3); DG(20:3n9/0:0/22:5n3); DG(20:3n9/0:0/22:6n3); DG(22:1n9/0:0/22:1n9); DG(22:1n9/0:0/24:1n9); DG(22:1n9/0:0/18:2n6); DG(22:1n9/0:0/18:3n6); DG(22:1n9/0:0/20:2n6); DG(22:1n9/0:0/20:3n6); DG(22:1n9/0:0/20:4n6); DG(22:1n9/0:0/22:2n6); DG(22:1n9/0:0/22:4n6); DG(22:1n9/0:0/22:5n6); DG(22:1n9/0:0/18:3n3); DG(22:1n9/0:0/18:4n3); DG(22:1n9/0:0/20:4n3); DG(22:1n9/0:0/20:5n3); DG(22:1n9/0:0/22:5n3); DG(22:1n9/0:0/22:6n3); DG(24:1n9/0:0/24:1n9); DG(24:1n9/0:0/18:2n6); DG(24:1n9/0:0/18:3n6); DG(24:1n9/0:0/20:2n6); DG(24:1n9/0:0/20:3n6); DG(24:1n9/0:0/20:4n6); DG(24:1n9/0:0/22:2n6); DG(24:1n9/0:0/22:4n6); DG(24:1n9/0:0/22:5n6); DG(24:1n9/0:0/18:3n3); DG(24:1n9/0:0/18:4n3); DG(24:1n9/0:0/20:4n3); DG(24:1n9/0:0/20:5n3); DG(24:1n9/0:0/22:5n3); DG(24:1n9/0:0/22:6n3); DG(18:2n6/0:0/18:2n6); DG(18:2n6/0:0/18:3n6); DG(18:2n6/0:0/20:2n6); DG(18:2n6/0:0/20:3n6); DG(18:2n6/0:0/20:4n6); DG(18:2n6/0:0/22:2n6); DG(18:2n6/0:0/22:4n6); DG(18:2n6/0:0/22:5n6); DG(18:2n6/0:0/18:3n3); DG(18:2n6/0:0/18:4n3); DG(18:2n6/0:0/20:4n3); DG(18:2n6/0:0/20:5n3); DG(18:2n6/0:0/22:5n3); DG(18:2n6/0:0/22:6n3); DG(18:3n6/0:0/18:3n6); DG(18:3n6/0:0/20:2n6); DG(18:3n6/0:0/20:3n6); DG(18:3n6/0:0/20:4n6); DG(18:3n6/0:0/22:2n6); DG(18:3n6/0:0/22:4n6); DG(18:3n6/0:0/22:5n6); DG(18:3n6/0:0/18:3n3); DG(18:3n6/0:0/18:4n3); DG(18:3n6/0:0/20:4n3); DG(18:3n6/0:0/20:5n3); DG(18:3n6/0:0/22:5n3); DG(18:3n6/0:0/22:6n3); DG(20:2n6/0:0/20:2n6); DG(20:2n6/0:0/20:3n6); DG(20:2n6/0:0/20:4n6); DG(20:2n6/0:0/22:2n6); DG(20:2n6/0:0/22:4n6); DG(20:2n6/0:0/22:5n6); DG(20:2n6/0:0/18:3n3); DG(20:2n6/0:0/18:4n3); DG(20:2n6/0:0/20:4n3); DG(20:2n6/0:0/20:5n3); DG(20:2n6/0:0/22:5n3); DG(20:2n6/0:0/22:6n3); DG(20:3n6/0:0/20:3n6); DG(20:3n6/0:0/20:4n6); DG(20:3n6/0:0/22:2n6); DG(20:3n6/0:0/22:4n6); DG(20:3n6/0:0/22:5n6); DG(20:3n6/0:0/18:3n3); DG(20:3n6/0:0/18:4n3); DG(20:3n6/0:0/20:4n3); DG(20:3n6/0:0/20:5n3); DG(20:3n6/0:0/22:5n3); DG(20:3n6/0:0/22:6n3); DG(20:4n6/0:0/20:4n6); DG(20:4n6/0:0/22:2n6); DG(20:4n6/0:0/22:4n6); DG(20:4n6/0:0/22:5n6); DG(20:4n6/0:0/18:3n3); DG(20:4n6/0:0/18:4n3); DG(20:4n6/0:0/20:4n3); DG(20:4n6/0:0/20:5n3); DG(20:4n6/0:0/22:5n3); DG(20:4n6/0:0/22:6n3); DG(22:2n6/0:0/22:2n6); DG(22:2n6/0:0/22:4n6); DG(22:2n6/0:0/22:5n6); DG(22:2n6/0:0/18:3n3); DG(22:2n6/0:0/18:4n3); DG(22:2n6/0:0/20:4n3); DG(22:2n6/0:0/20:5n3); DG(22:2n6/0:0/22:5n3); DG(22:2n6/0:0/22:6n3); DG(22:4n6/0:0/22:4n6); DG(22:4n6/0:0/22:5n6); DG(22:4n6/0:0/18:3n3); DG(22:4n6/0:0/18:4n3); DG(22:4n6/0:0/20:4n3); DG(22:4n6/0:0/20:5n3); DG(22:4n6/0:0/22:5n3); DG(22:4n6/0:0/22:6n3); DG(22:5n6/0:0/22:5n6); DG(22:5n6/0:0/18:3n3); DG(22:5n6/0:0/18:4n3); DG(22:5n6/0:0/20:4n3); DG(22:5n6/0:0/20:5n3); DG(22:5n6/0:0/22:5n3); DG(22:5n6/0:0/22:6n3); DG(18:3n3/0:0/18:3n3); DG(18:3n3/0:0/18:4n3); DG(18:3n3/0:0/20:4n3); DG(18:3n3/0:0/20:5n3); DG(18:3n3/0:0/22:5n3); DG(18:3n3/0:0/22:6n3); DG(18:4n3/0:0/18:4n3); DG(18:4n3/0:0/20:4n3); DG(18:4n3/0:0/20:5n3); DG(18:4n3/0:0/22:5n3); DG(18:4n3/0:0/22:6n3); DG(20:4n3/0:0/20:4n3); DG(20:4n3/0:0/20:5n3); DG(20:4n3/0:0/22:5n3); DG(20:4n3/0:0/22:6n3); DG(20:5n3/0:0/20:5n3); DG(20:5n3/0:0/22:5n3); DG(20:5n3/0:0/22:6n3); DG(22:5n3/0:0/22:5n3); DG(22:5n3/0:0/22:6n3); DG(22:6n3/0:0/22:6n3)

## Gene Ontology
Process: signaling pathway; signaling; intracellular signaling pathway

## References
PMID 15489334, PMID 9205841, PMID 12820725, PMID 17404618